Path2Models BMID000000142082: Benzoate degradation
Organism: Nocardia brasiliensis ATCC 700358
14 reactions and 44 genes.
The model assigns no subsystems; reactions are grouped by the KEGG pathway of their KEGG reaction, so a group may be only a fragment of its pathway. Arrows are two-way because the pipeline did not curate directions.

1. (S)-3-Hydroxybutanoyl-CoA hydro-lyase, EC 4.2.1.-, 4.2.1.116, 4.2.1.17, 4.2.1.55
   H2O + crotonoyl-CoA(4-) ⇌ (S)-3-hydroxybutanoyl-CoA(4-)  (intracellular)
   Genes: O3I_001385 or O3I_002090 or O3I_002770 or O3I_002830 or O3I_002925 or O3I_003790 or O3I_006105 or O3I_006115 or O3I_010045 or O3I_029395 or O3I_032210 or O3I_037745 or O3I_039970 or O3I_040575
   KEGG R03026

2. (S)-3-Hydroxybutanoyl-CoA:NADP+ oxidoreductase, EC 1.1.1.157, 1.1.1.35
   H(+) + acetoacetyl-CoA(4-) + NADPH ⇌ (S)-3-hydroxybutanoyl-CoA(4-) + NADP(+)  (intracellular)
   Genes: O3I_018995 or O3I_022790 or O3I_039165 or O3I_001385
   KEGG R01976

3. 4-hydroxybenzoate,NADPH:oxygen oxidoreductase (3-hydroxylating), EC 1.14.13.2, 1.14.13.33
   H2O + 3,4-dihydroxybenzoate + NADP(+) ⇌ H(+) + 4-hydroxybenzoate + dioxygen + NADPH  (intracellular)
   Genes: O3I_021790 or O3I_022545
   KEGG R01298

4. 4-hydroxybenzoate,NADH:oxygen oxidoreductase (3-hydroxylating), EC 1.14.13.33
   H2O + 3,4-dihydroxybenzoate + NAD(+) ⇌ H(+) + NADH(2-) + 4-hydroxybenzoate + dioxygen  (intracellular)
   Genes: O3I_021790 or O3I_022545
   KEGG R01296

5. benzene,NADH:oxygene 1,2-oxidoreductase, EC 1.14.12.3
   H(+) + NADH(2-) + benzene + dioxygen ⇌ cis-1,2-dihydrobenzene-1,2-diol + NAD(+)  (intracellular)
   Genes: O3I_018390
   KEGG R03543

6. acetaldehyde:NAD+ oxidoreductase (CoA-acetylating), EC 1.2.1.10
   H(+) + NADH(2-) + acetyl-CoA(4-) ⇌ CoA + acetaldehyde + NAD(+)  (intracellular)
   Genes: O3I_002625
   KEGG R00228

7. 4-hydroxy-2-oxopentanoate pyruvate-lyase (acetaldehyde-forming), EC 4.1.3.39
   pyruvate + acetaldehyde ⇌ 4-hydroxy-2-oxopentanoate  (intracellular)
   Genes: O3I_002630
   KEGG R00750

8. Protocatechuate:oxygen 3,4-oxidoreductase (decyclizing), EC 1.13.11.3
   2 H(+) + 3-carboxy-cis,cis-muconate(3-) ⇌ 3,4-dihydroxybenzoate + dioxygen  (intracellular)
   Genes: O3I_021760 or O3I_021765
   KEGG R01631

9. Acetyl-CoA:acetyl-CoA C-acetyltransferase, EC 2.3.1.16, 2.3.1.9
   CoA + acetoacetyl-CoA(4-) ⇌ 2 acetyl-CoA(4-)  (intracellular)
   Genes: O3I_001380 or O3I_002800 or O3I_002865 or O3I_002885 or O3I_003935 or O3I_006345 or O3I_014030 or O3I_014315 or O3I_036515 or O3I_040580 or O3I_040660
   KEGG R00238

10. 2-Carboxy-2,5-dihydro-5-oxofuran-2-acetate lyase (decyclizing), EC 5.5.1.2
   H(+) + 3-carboxy-cis,cis-muconate(3-) ⇌ 2-(carboxylatomethyl)-5-oxo-2,5-dihydro-2-furoate(2-)  (intracellular)
   Genes: O3I_021755
   KEGG R03307

11. 4-Carboxymuconolactone carboxy-lyase, EC 4.1.1.44
   H(+) + 2-(carboxylatomethyl)-5-oxo-2,5-dihydro-2-furoate(2-) ⇌ CO(2) + 5-oxo-4,5-dihydro-2-furylacetate  (intracellular)
   Genes: O3I_015780 or O3I_020140 or O3I_021745 or O3I_023340 or O3I_038075
   KEGG R03470

12. 4-carboxymethylbut-3-en-4-olide enol-lactonohydrolase, EC 3.1.1.24
   H2O + 5-oxo-4,5-dihydro-2-furylacetate ⇌ H(+) + 3-oxoadipate  (intracellular)
   Genes: O3I_021750
   KEGG R02991

13. 5-oxo-2,5-dihydrofuran-2-acetate delta3-delat2-isomerase, EC 5.3.3.4
   5-oxo-2,5-dihydro-2-furylacetate ⇌ 5-oxo-4,5-dihydro-2-furylacetate  (intracellular)
   Genes: O3I_016265
   KEGG R04260, R06990

14. R03966, EC 5.3.2.-, 5.3.2.6
   (3E)-2-oxohex-3-enedioate ⇌ (3E)-2-oxohex-3-enedioate  (intracellular)
   Genes: O3I_029710
   KEGG R03966

Genes: O3I_001385, O3I_002090, O3I_002770, O3I_002830, O3I_002925, O3I_003790, O3I_006105, O3I_006115, O3I_010045, O3I_029395, O3I_032210, O3I_037745, O3I_039970, O3I_040575, O3I_001380, O3I_002800, O3I_002865, O3I_002885, O3I_003935, O3I_006345, O3I_014030, O3I_014315, O3I_036515, O3I_040580, O3I_040660, O3I_002630, O3I_018390, O3I_021790, O3I_022545, O3I_021760, O3I_021765, O3I_021755, O3I_015780, O3I_020140, O3I_021745, O3I_023340, O3I_038075, O3I_018995, O3I_022790, O3I_039165, O3I_021750, O3I_016265, O3I_029710, O3I_002625